One subsystem of AGORA2 Escherichia coli 2854350, a genome-scale metabolic model of Escherichia coli 2854350, version 2.01: 30 reactions and 32 genes.

1. 3-deoxy-D-manno-octulosonic-acid 8-phosphate synthease, reversible, EC 2.5.1.55
   D-Arabinose 5-phosphate + H2O + Phosphoenolpyruvate <=> 3-Deoxy-D-manno-octulosonate 8-phosphate + phosphate  (cytosol)
   Genes: EC2854350_RS08780

2. 3-deoxy-manno-octulosonate-8-phosphatase, EC 3.1.3.45
   H2O + 3-Deoxy-D-manno-octulosonate 8-phosphate => 3-Deoxy-D-manno-2-octulosonate + phosphate  (cytosol)
   Genes: EC2854350_RS19325

3. 3-deoxy-manno-octulosonate cytidylyltransferase, EC 2.7.7.38
   CTP + 3-Deoxy-D-manno-2-octulosonate => CMP-3-deoxy-D-manno-octulosonate + Diphosphate  (cytosol)
   Genes: (WP_000011590.1 or EC2854350_RS06970) or (EC2854350_RS02485 or WP_000922446.1 or EC2854350_RS10025)

4. 3-deoxy-D-manno-octulosonic acid transferase, EC 2.4.99.13
   CMP-3-deoxy-D-manno-octulosonate + KDO-lipid IV(A) <=> CMP + H+ + KDO(2)-lipid IV(A)  (cytosol)

5. Endotoxin Synthesis (lauroyl transferase), EC 2.3.1.-
   Dodecanoyl-ACP (n-C12:0ACP) + KDO(2)-lipid IV(A) => acyl carrier protein + KDO(2)-lipid IV(A) with laurate  (cytosol)
   Genes: EC2854350_RS07695 or EC2854350_RS25035 or EC2854350_RS14830 or EC2854350_RS12170

6. Endotoxin Synthesis (myristoyl transferase), EC 2.3.1.-
   KDO(2)-lipid IV(A) with laurate + Myristoyl-ACP (n-C14:0ACP) => acyl carrier protein + KDO(2)-lipid (A)  (cytosol)
   Genes: WP_001507493.1

7. heptosyltransferase I (LPS core synthesis), EC 2.4.1.-
   ADP-L-glycero-D-manno-heptose + KDO(2)-lipid (A) => ADP + H+ + heptosyl-kdo2-lipidA  (cytosol)
   Genes: EC2854350_RS21340

8. heptosyltransferase II (LPS core synthesis), EC 2.4.1.-
   ADP-L-glycero-D-manno-heptose + heptosyl-kdo2-lipidA => ADP + H+ + heptosyl-heptosyl-kdo2-lipidA  (cytosol)
   Genes: EC2854350_RS21335

9. LPS heptose kinase I (LPS core synthesis), EC 2.7.1.166
   ATP + heptosyl-heptosyl-kdo2-lipidA => ADP + H+ + phospho-heptosyl-heptosyl-kdo2-lipidA  (cytosol)
   Genes: EC2854350_RS21370

10. heptosyltransferase III (LPS core synthesis), EC 2.4.1.-
   ADP-L-glycero-D-manno-heptose + phospho-heptosyl-heptosyl-kdo2-lipidA => ADP + H+ + heptosyl-phospho-heptosyl-heptosyl-kdo2-lipidA  (cytosol)
   Genes: EC2854350_RS21380

11. LPS heptose kinase II (LPS core synthesis), EC 2.7.1.167
   ATP + heptosyl-phospho-heptosyl-heptosyl-kdo2-lipidA => ADP + H+ + phospho-heptosyl-phospho-heptosyl-heptosyl-kdo2-lipidA  (cytosol)
   Genes: EC2854350_RS21360

12. 3-deoxy-D-manno-octulosonic acid transferase III (LPS core biosynthesis), EC 2.4.99.12
   CMP-3-deoxy-D-manno-octulosonate + phospho-heptosyl-phospho-heptosyl-heptosyl-kdo2-lipidA => CMP + H+ + kdo-phospho-heptosyl-phospho-heptosyl-heptosyl-kdo2-lipidA  (cytosol)

13. rhamnosyltransferase I (LPS core biosynthesis), EC 2.4.1.-
   dTDP-L-rhamnose + kdo-phospho-heptosyl-phospho-heptosyl-heptosyl-kdo2-lipidA => dTDP + H+ + inner core oligosaccharide lipid A (E coli)  (cytosol)

14. glucosyltransferase I (LPS core synthesis), EC 2.4.1.-
   inner core oligosaccharide lipid A (E coli) + UDPglucose => glucosyl-inner core oligosaccharide lipid A + H+ + UDP  (cytosol)
   Genes: EC2854350_RS21375

15. galactosyltransferase I (LPS core synthesis), EC 2.4.1.-
   glucosyl-inner core oligosaccharide lipid A + UDPglucose => galactosyl-glucosyl-inner core oligosaccharide lipid A + H+ + UDP  (cytosol)

16. glucosyltransferase II (LPS core synthesis), EC 2.4.1.-
   galactosyl-glucosyl-inner core oligosaccharide lipid A + UDPglucose => glucosyl-galactosyl-glucosyl-inner core oligosaccharide lipid A + H+ + UDP  (cytosol)
   Genes: EC2854350_RS21365

17. glucosyltransferase III (LPS core synthesis), EC 2.4.1.-
   glucosyl-galactosyl-glucosyl-inner core oligosaccharide lipid A + UDPglucose => glucosyl-glucosyl-galactosyl-glucosyl-inner core oligosaccharide lipid A + H+ + UDP  (cytosol)

18. heptosyltransferase IV (LPS core synthesis), EC 2.4.1.56
   ADP-L-glycero-D-manno-heptose + glucosyl-glucosyl-galactosyl-glucosyl-inner core oligosaccharide lipid A => ADP + core oligosaccharide lipid A + H+  (cytosol)
   Genes: EC2854350_RS21350

19. 3-deoxy-D-manno-octulosonic acid transferase, EC 2.4.99.12
   CMP-3-deoxy-D-manno-octulosonate + 2,3,23-Tetrakis(beta-hydroxymyristoyl)-D-glucosaminyl-1,6-beta-D-glucosamine 1,4-bisphosphate => CMP + H+ + KDO-lipid IV(A)  (cytosol)

20. sedoheptulose 7-phosphate isomerase (reversible), EC 5.3.1.-
   Sedoheptulose 7-phosphate <=> D-Glycero-D-manno-heptose 7-phosphate  (cytosol)

21. D-glycero-D-manno-heptose 7-phosphate kinase, EC 2.7.1.167, 2.7.7.70
   ATP + D-Glycero-D-manno-heptose 7-phosphate => ADP + D-Glycero-D-manno-heptose 1,7-bisphosphate + H+  (cytosol)

22. D-glycero-D-manno-heptose 1,7-bisphosphate phosphatase, EC 3.1.3.82, 3.1.3.83
   D-Glycero-D-manno-heptose 1,7-bisphosphate + H2O => D-Glycero-D-manno-heptose 1-phosphate + phosphate  (cytosol)
   Genes: EC2854350_RS02625

23. D-glycero-D-manno-hepose 1-phosphate adenyltransferase, EC 2.7.1.167, 2.7.7.70
   ATP + D-Glycero-D-manno-heptose 1-phosphate + H+ => ADP-D-glycero-D-manno-heptose + Diphosphate  (cytosol)

24. ADP-D-glycero-D-manno-heptose epimerase, EC 5.1.3.20
   ADP-D-glycero-D-manno-heptose => ADP-L-glycero-D-manno-heptose  (cytosol)
   Genes: EC2854350_RS21330 or WP_001507527.1

25. dTDP-4-dehydrorhamnose reductase, reversible, EC 1.1.1.133
   dTDP-4-dehydro-6-deoxy-L-mannose(2-) + H+ + NADPH <=> dTDP-L-rhamnose + NADP+  (cytosol)

26. UDP-3-O-acetylglucosamine deacetylase, EC 3.5.1.108
   H2O + UDP-3-O-(3-hydroxytetradecanoyl)-N-acetylglucosamine => Acetate + UDP-3-O-(3-hydroxytetradecanoyl)-D-glucosamine  (cytosol)
   Genes: EC2854350_RS02095 or WP_000595482.1

27. UDP-3-O-(3-hydroxymyristoyl)glucosamine acyltransferase, EC 2.3.1.191
   (R)-3-Hydroxytetradecanoyl-[acyl-carrier protein] + UDP-3-O-(3-hydroxytetradecanoyl)-D-glucosamine => acyl carrier protein + H+ + UDP-2,3-bis(3-hydroxytetradecanoyl)glucosamine  (cytosol)
   Genes: EC2854350_RS12140 or EC2854350_RS02505

28. Lipid A disaccaride synthase, EC 2.4.1.182
   2,3-Bis(3-hydroxytetradecanoyl)-beta-D-glucosaminyl 1-phosphate + UDP-2,3-bis(3-hydroxytetradecanoyl)glucosamine => H+ + Lipid A Disaccharide + UDP  (cytosol)
   Genes: WP_001463148.1 or EC2854350_RS02520

29. Tetraacyldisaccharide 4kinase, EC 2.7.1.130
   ATP + Lipid A Disaccharide => ADP + H+ + 2,3,23-Tetrakis(beta-hydroxymyristoyl)-D-glucosaminyl-1,6-beta-D-glucosamine 1,4-bisphosphate  (cytosol)
   Genes: WP_001507177.1 or EC2854350_RS06955

30. UDP-sugar hydrolase, EC 3.6.1.45
   H2O + UDP-2,3-bis(3-hydroxytetradecanoyl)glucosamine => 2 H+ + 2,3-Bis(3-hydroxytetradecanoyl)-beta-D-glucosaminyl 1-phosphate + UMP  (cytosol)
   Genes: EC2854350_RS04260

Genes: EC2854350_RS21330, WP_001507527.1, EC2854350_RS07695, EC2854350_RS25035, EC2854350_RS14830, EC2854350_RS12170, WP_001507493.1, EC2854350_RS21375, EC2854350_RS21365, EC2854350_RS02625, EC2854350_RS21370, EC2854350_RS21360, EC2854350_RS21340, EC2854350_RS21335, EC2854350_RS21380, EC2854350_RS21350, WP_000011590.1, EC2854350_RS06970, EC2854350_RS02485, WP_000922446.1, EC2854350_RS10025, EC2854350_RS19325, EC2854350_RS08780, WP_001463148.1, EC2854350_RS02520, WP_001507177.1, EC2854350_RS06955, EC2854350_RS12140, EC2854350_RS02505, EC2854350_RS02095, WP_000595482.1, EC2854350_RS04260

Subsystem: Lipopolysaccharide biosynthesis